Path2Models BMID000000141717: Fatty acid elongation
Organism: Flavobacterium branchiophilum (strain FL-15)
14 reactions and 6 genes.
The model assigns no subsystems; reactions are grouped by the KEGG pathway of their KEGG reaction, so a group may be only a fragment of its pathway. Arrows are two-way because the pipeline did not curate directions.

- CoA + 3-oxohexanoyl-CoA ⇌ acetyl-CoA(4-) + butanoyl-CoA in the intracellular. butanoyl-CoA:acetyl-CoA C-butanoyltransferase (EC 2.3.1.155, 2.3.1.16, 2.3.1.9), encoded by FBFL15_1291 or FBFL15_1225.
- CoA + 3-oxooctanoyl-CoA ⇌ acetyl-CoA(4-) + hexanoyl-CoA in the intracellular. Hexanoyl-CoA:acetyl-CoA C-acyltransferase (EC 2.3.1.155, 2.3.1.16, 2.3.1.9), encoded by FBFL15_1225.
- CoA + 3-oxodecanoyl-CoA ⇌ acetyl-CoA(4-) + octanoyl-CoA(4-) in the intracellular. Octanoyl-CoA:acetyl-CoA C-acyltransferase (EC 2.3.1.155, 2.3.1.16, 2.3.1.9), encoded by FBFL15_1225.
- CoA + 3-oxolauroyl-CoA ⇌ acetyl-CoA(4-) + decanoyl-CoA in the intracellular. Decanoyl-CoA:acetyl-CoA C-acyltransferase (EC 2.3.1.155, 2.3.1.16, 2.3.1.9), encoded by FBFL15_1225.
- CoA + 3-oxotetradecanoyl-CoA ⇌ acetyl-CoA(4-) + lauroyl-CoA(4-) in the intracellular. Lauroyl-CoA:acetyl-CoA C-acyltransferase (EC 2.3.1.155, 2.3.1.16, 2.3.1.9), encoded by FBFL15_1225.
- CoA + 3-oxopalmitoyl-CoA(4-) ⇌ acetyl-CoA(4-) + myristoyl-CoA(4-) in the intracellular. myristoyl-CoA:acetylCoA C-myristoyltransferase (EC 2.3.1.155, 2.3.1.16, 2.3.1.9), encoded by FBFL15_1225.
- H(+) + NADH(2-) + 3-oxohexanoyl-CoA ⇌ (S)-3-hydroxyhexanoyl-CoA + NAD(+) in the intracellular. (S)-hydroxyhexanoyl-CoA:NAD+ oxidoreductase (EC 1.1.1.211, 1.1.1.35), encoded by FBFL15_1228.
- H(+) + NADH(2-) + 3-oxooctanoyl-CoA ⇌ (S)-3-hydroxyoctanoyl-CoA + NAD(+) in the intracellular. (S)-hydroxyoctanoyl-CoA:NAD+ oxidoreductase (EC 1.1.1.211, 1.1.1.35), encoded by FBFL15_1228.
- H(+) + NADH(2-) + 3-oxodecanoyl-CoA ⇌ (S)-3-hydroxydecanoyl-CoA + NAD(+) in the intracellular. (S)-hydroxydecanoyl-CoA:NAD+ oxidoreductase (EC 1.1.1.211, 1.1.1.35), encoded by FBFL15_1228.
- H2O + trans-dec-2-enoyl-CoA ⇌ (S)-3-hydroxydecanoyl-CoA in the intracellular. (S)-Hydroxydecanoyl-CoA hydro-lyase (EC 4.2.1.17, 4.2.1.74), encoded by MetaCyc_GHGD_1501_MONOMER or MetaCyc_GHGD_1506_MONOMER.
- H(+) + NADH(2-) + 3-oxolauroyl-CoA ⇌ (S)-3-hydroxylauroyl-CoA + NAD(+) in the intracellular. (S)-3-hydroxydodecanoyl-CoA:NAD+ oxidoreductase (EC 1.1.1.211, 1.1.1.35), encoded by FBFL15_1228.
- H(+) + NADH(2-) + 3-oxotetradecanoyl-CoA ⇌ (S)-3-hydroxytetradecanoyl-CoA + NAD(+) in the intracellular. (S)-3-Hydroxytetradecanoyl-CoA:NAD+ oxidoreductase (EC 1.1.1.211, 1.1.1.35), encoded by FBFL15_1228.
- H(+) + NADH(2-) + 3-oxopalmitoyl-CoA(4-) ⇌ NAD(+) + (S)-3-hydroxypalmitoyl-CoA in the intracellular. (S)-3-Hydroxyhexadecanoyl-CoA:NAD+ oxidoreductase (EC 1.1.1.211, 1.1.1.35), encoded by FBFL15_1228.
- H2O + palmitoyl-CoA ⇌ H(+) + palmitate + CoA in the intracellular. Palmitoyl-CoA hydrolase (EC 3.1.2.2, 3.1.2.22), encoded by FBFL15_2083.

Genes: FBFL15_1291, FBFL15_1225, FBFL15_1228, FBFL15_2083, MetaCyc_GHGD_1501_MONOMER, MetaCyc_GHGD_1506_MONOMER